Latilactobacillus_curvatus_ELA204029__testmultiplegenomes.RAST.fbamodel (TheMEMOLab/SalmonMicrobialGenomeAtlas_SMGA): genome-scale metabolic model of Latilactobacillus curvatus
File Latilactobacillus_curvatus_ELA204029__testmultiplegenomes.RAST.fbamodel.sbml in the GitHub repository TheMEMOLab/SalmonMicrobialGenomeAtlas_SMGA.

The model has 829 reactions, 920 metabolites and 529 genes. Metabolites by compartment: cytosol_0 710, extracellular_0 210.
The model file names no subsystems; reactions are grouped by the subsystem or pathway that their identifiers have in BiGG, VMH, KEGG or MetaCyc, so a group may be only a fragment of its pathway.

Subsystems (reactions, genes):
- Reactions with no subsystem: 198, 173
- Transport: 118, 96
- Exchange and demand reactions: 106, 0
- Purine metabolism: 51, 47
- Pyrimidine metabolism: 49, 28
- Lipopolysaccharide biosynthesis: 16, 1
- Glycolysis / Gluconeogenesis: 15, 21
- Porphyrin and chlorophyll metabolism: 15, 4
- Lysine biosynthesis: 13, 9
- Galactose metabolism: 12, 20
- Amino sugar and nucleotide sugar metabolism: 11, 13
- Ubiquinone and other terpenoid-quinone biosynthesis: 11, 2
- Pentose phosphate pathway: 10, 9
- Terpenoid backbone biosynthesis: 10, 10
- Pantothenate and CoA biosynthesis: 9, 6
- Alanine, aspartate and glutamate metabolism: 9, 11
- One carbon pool by folate: 9, 6
- Peptidoglycan biosynthesis: 8, 6
- Glycine, serine and threonine metabolism: 8, 12
- Pyruvate metabolism: 7, 8
- Nicotinate and nicotinamide metabolism: 7, 5
- Fatty acid elongation: 6, 1
- Streptomycin biosynthesis: 6, 16
- Arginine and proline metabolism: 6, 4
- Cysteine and methionine metabolism: 6, 7
- Thiamine metabolism: 6, 6
- Fatty acid biosynthesis: 6, 2
- Glycerophospholipid metabolism: 5, 5
- Propanoate metabolism: 5, 6
- Phenylalanine, tyrosine and tryptophan biosynthesis: 5, 5
- Starch and sucrose metabolism: 5, 6
- Methane metabolism: 4, 3
- Glyoxylate and dicarboxylate metabolism: 4, 4
- Fructose and mannose metabolism: 4, 7
- Glutathione metabolism: 3, 2
- Folate biosynthesis: 3, 3
- D-Glutamine and D-glutamate metabolism: 3, 3
- glycerol-3-phosphate to cytochrome bo oxidase electron transfer: 2, 1
- Taurine and hypotaurine metabolism: 2, 4
- Phenylalanine metabolism: 2, 5
- Riboflavin metabolism: 2, 1
- Carbon fixation in photosynthetic organisms: 2, 2
- Glycerolipid metabolism: 2, 4
- Inositol phosphate metabolism: 2, 1
- Pentose and glucuronate interconversions: 2, 5
- Lipoic acid metabolism: 2, 1
- Vitamin B6 metabolism: 2, 1
- D-Alanine metabolism: 2, 3
- Valine, leucine and isoleucine biosynthesis: 2, 1
- Lipid A-core biosynthesis (E. coli K-12): 2, 0
- (aminomethyl)phosphonate degradation: 1, 1
- Fatty Acid Degradation: 1, 1
- glycerol degradation I: 1, 3
- 1,3-propanediol biosynthesis (engineered): 1, 1
- Carbon fixation pathways in prokaryotes: 1, 1
- superoxide radicals degradation: 1, 1
- ATP biosynthesis: 1, 7
- superpathway of methylglyoxal degradation: 1, 1
- aerobic respiration I (cytochrome c): 1, 3
- sedoheptulose bisphosphate bypass: 1, 1
- pentose phosphate pathway (oxidative branch) I: 1, 1
- Butanoate metabolism: 1, 1
- methanogenesis from H2 and CO2: 1, 2
- Biosynthesis of siderophore group nonribosomal peptides: 1, 2
- Nitrogen metabolism: 1, 0
- L-lysine biosynthesis I: 1, 1
- Synthesis and degradation of ketone bodies: 1, 1
- Lysine degradation: 1, 0
- Butirosin and neomycin biosynthesis: 1, 1
- rubber biosynthesis: 1, 1
- glycerol degradation V: 1, 4
- heterolactic fermentation: 1, 2
- Tryptophan metabolism: 1, 0
- ophiobolin F biosynthesis: 1, 3
- Sulfur metabolism: 1, 3
- enterobacterial common antigen biosynthesis: 1, 1
- Valine, leucine and isoleucine degradation: 1, 1
- Benzoate degradation: 1, 1
- 9-decynoate biosynthesis: 1, 1
- thiamine diphosphate biosynthesis I (E. coli): 1, 1
- L-lysine degradation VII: 1, 0
- pyruvate fermentation to acetate and lactate I: 1, 4
- iron reduction and absorption: 1, 0
- superpathway of chorismate metabolism: 1, 0

Biomass reaction GramNegativeBiomass auto biomass: 0.00280616 Co2+ + 0.427934 L-Alanine + 0.00280616 10-Formyltetrahydrofolate + 0.0311453 Phosphatidylglycerol dioctadecanoyl + 0.00280616 UDP-N-acetylglucosamine + 0.135407 GTP + 0.184355 L-Proline + 0.00280616 FMN + 0.00280616 Fe2+ + 0.00280616 Siroheme + 0.241799 L-Isoleucine + 0.375389 L-Leucine + 0.00280616 FAD + 0.00280616 GSH + 0.00280616 Cu2+ + 0.00280616 BIOT + 0.00280616 5-Methyltetrahydrofolate + RNA transcription + 0.00280616 Mg + 0.00280616 Sulfate + 0.00280616 Calomide + 0.0135225 dGTP + 0.0185214 TTP + 0.00280616 Putrescine + 0.50987 Glycine + 0.00280616 Riboflavin + 0.00280616 NAD + DNA replication + 0.120677 L-Tyrosine + 0.219088 L-Glutamate + 35.5403 H2O + Protein biosynthesis + 0.00280616 ACP + 0.0135225 dCTP + 0.00280616 Ubiquinone-8 + 0.00280616 Tetrahydrofolate + 0.285438 L-Lysine + 0.211073 L-Threonine + 0.0841036 CTP + 0.00280616 Pyridoxal phosphate + 0.0311453 phosphatidylethanolamine dioctadecanoyl + 0.0185214 dATP + 0.00280616 Cl- + 0.0908319 UTP + 0.0761465 L-Cysteine + 0.200831 L-Aspartate + 0.00280616 Spermidine + 0.00280616 Heme + 0.0250106 Bactoprenyl diphosphate + 0.00280616 S-Adenosyl-L-methionine + 0.00280616 K+ + 0.00280616 2-Demethylmenaquinone 8 + 0.00280616 Zn2+ + 40.1102 ATP + 0.0250106 Peptidoglycan polymer (n subunits) + 0.200831 L-Asparagine + 0.00280616 Mn2+ + 0.246697 L-Arginine + 0.154519 L-Phenylalanine + 0.00280616 NADP + 0.00280616 fe3 + 0.00280616 Menaquinone 8 + 0.0311453 Stearoylcardiolipin (B. subtilis) + 0.219088 L-Glutamine + 0.127801 L-Methionine + 0.0792636 L-Histidine + 0.00280616 Ca2+ + 0.352233 L-Valine + 0.179456 L-Serine + 0.00280616 CoA + 0.0250106 core oligosaccharide lipid A + 0.0472019 L-Tryptophan + 0.00280616 TPP => 39.9972 Phosphate + 0.0250106 Peptidoglycan polymer (n-1 subunits) + 40 ADP + Biomass + 0.00280616 Dimethylbenzimidazole + 0.484606 PPi + 0.00280616 Cobinamide + 40 H+ + 0.00280616 apo-ACP